Nucleotides in an organism or community that the file does not name
Subsystem of iMK_draft05 (jdtibochab/sensitivityAnalysis), a genome-scale metabolic model of an organism or community that the file does not name. It holds 33 reactions and 27 genes.
The model file names no subsystems; reactions are grouped by the subsystem or pathway that their identifiers have in BiGG, VMH, KEGG or MetaCyc, so a group may be only a fragment of its pathway.

reaction | equation | compartment | EC | gene rule | PMID
Adenosine deaminase, extracellular | H+ + H2O + Adenosine => Inosine + Ammonium | extracellular space | 3.5.4.4 | CylT003116-RA or CylT003117-RA or CylT003640-RA or CylT013439-RA or CylT024641-RA or CylT027178-RA | -
ATP diphosphohydrolase | 2 H2O + ATP => 2 H+ + 2 Phosphate + AMP | extracellular space | 3.6.1.5 | CylT008079-RA | -
ATP diphosphohydrolase | H2O + ADP => H+ + Phosphate + AMP | extracellular space | 3.1.3, 3.1.3.2, 3.6.1.15 | CylT008079-RA | -
Cytidylate kinase (CMP),mitochondrial | ATP C10H12N5O13P3 + CMP <=> ADP C10H12N5O10P2 + CDP | mitochondria | 2.7.4.14, 2.7.4.25 | CylT006139-RA or CylT013221-RA or CylT019327-RA | -
Cytidylate kinase (CMP),nuclear | ATP + CMP <=> ADP + CDP | nucleus | 2.7.4.14, 2.7.4.25 | CylT006139-RA or CylT013221-RA or CylT019327-RA | -
Nucleoside-diphosphate kinase (ATP:CDP),nuclear | ATP + CDP <=> ADP + CTP | nucleus | 2.7.4.6 | CylT002234-RA or CylT004545-RA or CylT007589-RA or CylT011031-RA or CylT013659-RA or CylT018575-RA or CylT019465-RA | -
Cytidylate kinase (dCMP),nuclear | ATP + DCMP <=> ADP + DCDP | nucleus | 2.7.4.13, 2.7.4.14, 2.7.4.25 | CylT006139-RA or CylT013221-RA or CylT019327-RA | -
Nucleoside-diphosphate kinase (ATP:dCDP), nuclear | ATP + DCDP <=> ADP + DCTP | nucleus | 2.7.4.6 | CylT002234-RA or CylT004545-RA or CylT007589-RA or CylT011031-RA or CylT013659-RA or CylT018575-RA or CylT019465-RA | -
Deoxyadenosine deaminase, extracellular | H+ + H2O + Deoxyadenosine => Ammonium + Deoxyinosine | extracellular space | 3.5.4.4 | CylT003116-RA or CylT003117-RA or CylT003640-RA or CylT013439-RA or CylT024641-RA or CylT027178-RA | -
Guanylate kinase (GMP:ATP), mitochondrial | ATP C10H12N5O13P3 + GMP <=> ADP C10H12N5O10P2 + GDP | mitochondria | 2.7.4.8 | CylT001092-RA or CylT007619-RA or CylT010997-RA or CylT024556-RA | -
Nucleoside-diphosphatase (IDP), extracellular | H2O + IDP => H+ + Phosphate + IMP | extracellular space | 3.6.1.5, 3.6.1.6, 3.6.1.64 | CylT005760-RA or CylT012535-RA or CylT027882-RA | -
Nucleoside-diphosphatase (GDP), extracellular | H2O + GDP => H+ + Phosphate + GMP | extracellular space | 3.6.1.42, 3.6.1.5, 3.6.1.6 | CylT005760-RA or CylT012535-RA or CylT027882-RA | -
Nucleoside-diphosphatase (dCDP) | H2O + DCDP => H+ + Phosphate + DCMP | cytosol | 3.6.1.12, 3.6.1.6 | CylT005760-RA or CylT012535-RA or CylT027882-RA | -
Nucleoside-diphosphatase (UDP), endoplasmic reticulum | H2O + UDP => H+ + Phosphate + UMP | endoplasmic reticulum | 3.1.3.2, 3.6.1.5, 3.6.1.6 | CylT005760-RA or CylT012535-RA or CylT027882-RA | -
Nucleoside-diphosphatase (UDP), extracellular | H2O + UDP => H+ + Phosphate + UMP | extracellular space | 3.1.3.2, 3.6.1.5, 3.6.1.6 | CylT005760-RA or CylT012535-RA or CylT027882-RA | -
Nucleoside-diphosphatase (UDP), Golgi apparatus | H2O + UDP => H+ + Phosphate + UMP | Golgi apparatus | 3.1.3.2, 3.6.1.5, 3.6.1.6 | CylT005760-RA or CylT012535-RA or CylT027882-RA | -
Nucleoside-diphosphatase (UTP), extracellular | H2O + UTP => H+ + Phosphate + UDP | extracellular space | 3.1.3.2, 3.6.1.15, 3.6.1.39 | CylT008079-RA | -
Nucleoside-diphosphate kinase (ATP dIDP) | ATP C10H12N5O13P3 + DIDP; 2'-deoxyinosine-5'-diphosphate(3-) <=> ADP C10H12N5O10P2 + DITP(4-) | cytosol | 2.7.4.6 | CylT002234-RA or CylT004545-RA or CylT007589-RA or CylT011031-RA or CylT013659-RA or CylT018575-RA or CylT019465-RA | -
Nucleoside-diphosphate kinase (ATP:dIDP), mitochondrial | ATP C10H12N5O13P3 + DIDP; 2'-deoxyinosine-5'-diphosphate(3-) <=> ADP C10H12N5O10P2 + DITP(4-) | mitochondria | 2.7.4.6 | CylT002234-RA or CylT004545-RA or CylT007589-RA or CylT011031-RA or CylT013659-RA or CylT018575-RA or CylT019465-RA | -
Nucleoside-diphosphate kinase (ATP:dIDP), nuclear | ATP + DIDP; 2'-deoxyinosine-5'-diphosphate(3-) <=> ADP + DITP(4-) | nucleus | 2.7.4.6 | CylT002234-RA or CylT004545-RA or CylT007589-RA or CylT011031-RA or CylT013659-RA or CylT018575-RA or CylT019465-RA | -
Nucleoside-diphosphate kinase (ATP:GDP), mitochondrial | ATP C10H12N5O13P3 + GDP <=> ADP C10H12N5O10P2 + GTP | mitochondria | 2.7.4.6 | CylT002234-RA or CylT004545-RA or CylT007589-RA or CylT011031-RA or CylT013659-RA or CylT018575-RA or CylT019465-RA | -
Nucleoside-diphosphate kinase (ATP:GDP), nuclear | ATP + GDP <=> ADP + GTP | nucleus | 2.7.4.6 | CylT002234-RA or CylT004545-RA or CylT007589-RA or CylT011031-RA or CylT013659-RA or CylT018575-RA or CylT019465-RA | -
Nucleoside-diphosphate kinase (ATP:UDP), nuclear | ATP + UDP <=> ADP + UTP | nucleus | 2.7.4.6 | CylT002234-RA or CylT004545-RA or CylT007589-RA or CylT011031-RA or CylT013659-RA or CylT018575-RA or CylT019465-RA | -
Nucleoside-diphosphate kinase (ATP:dTDP), nuclear | ATP + DTDP <=> ADP + DTTP | nucleus | 2.7.4.6 | CylT002234-RA or CylT004545-RA or CylT007589-RA or CylT011031-RA or CylT013659-RA or CylT018575-RA or CylT019465-RA | -
Nucleoside-diphosphate kinase (ATP:dGDP), mitochondrial | ATP C10H12N5O13P3 + DGDP <=> ADP C10H12N5O10P2 + DGTP | mitochondria | 2.7.4.6 | CylT002234-RA or CylT004545-RA or CylT007589-RA or CylT011031-RA or CylT013659-RA or CylT018575-RA or CylT019465-RA | -
Nucleoside-diphosphate kinase (ATP:dGDP), nuclear | ATP + DGDP <=> ADP + DGTP | nucleus | 2.7.4.6 | CylT002234-RA or CylT004545-RA or CylT007589-RA or CylT011031-RA or CylT013659-RA or CylT018575-RA or CylT019465-RA | -
Nucleoside-diphosphate kinase (ATP:dUDP), nuclear | ATP + DUDP <=> ADP + DUTP | nucleus | 2.7.4.6 | CylT002234-RA or CylT004545-RA or CylT007589-RA or CylT011031-RA or CylT013659-RA or CylT018575-RA or CylT019465-RA | -
Nucleoside-diphosphate kinase (ATP:dADP), nuclear | ATP + DADP <=> ADP + DATP | nucleus | 2.7.4.6 | CylT002234-RA or CylT004545-RA or CylT007589-RA or CylT011031-RA or CylT013659-RA or CylT018575-RA or CylT019465-RA | -
Nucleoside-diphosphate kinase (ATP:IDP), nuclear | ATP + IDP <=> ADP + ITP | nucleus | 2.7.4.6 | CylT002234-RA or CylT004545-RA or CylT007589-RA or CylT011031-RA or CylT013659-RA or CylT018575-RA or CylT019465-RA | -
Nucleoside-triphosphatase (GTP) | H2O + GTP => H+ + Phosphate + GDP | extracellular space | 3.6.1.15, 3.6.1.5, 3.6.5.1 | CylT018382-RA | -
3',5'-cyclic-nucleotide phosphodiesterase,Golgi | H2O + CAMP => H+ + AMP | Golgi apparatus | 3.1.4.17, 3.1.4.53 | CylT000676-RA | -
3',5'-cyclic-nucleotide phosphodiesterase, Golgi | H2O + 3',5'-Cyclic GMP => H+ + GMP | Golgi apparatus | 3.1.4.17, 3.1.4.35 | CylT000676-RA | -
UMP kinase (mitochondrial, ATP) | ATP C10H12N5O13P3 + UMP <=> ADP C10H12N5O10P2 + UDP | mitochondria | 2.7.4.14, 2.7.4.22, 2.7.4.4 | CylT013699-RA | -

Genes: CylT003116-RA, CylT003117-RA, CylT003640-RA, CylT013439-RA, CylT024641-RA, CylT027178-RA, CylT008079-RA, CylT006139-RA, CylT013221-RA, CylT019327-RA, CylT001092-RA, CylT007619-RA, CylT010997-RA, CylT024556-RA, CylT005760-RA, CylT012535-RA, CylT027882-RA, CylT002234-RA, CylT004545-RA, CylT007589-RA, CylT011031-RA, CylT013659-RA, CylT018575-RA, CylT019465-RA, CylT018382-RA, CylT000676-RA, CylT013699-RA